One subsystem of pairedModel_Abiotrophia_defectiva_ATCC_49176_Acidaminococcus_fermentans_DSM_20731 (dwelkie/iJB785-Matlab-2016-PNAS), a genome-scale metabolic model of Abiotrophia defectiva ATCC 49176: 6 reactions and 5 genes.

reaction | equation | compartment | EC | gene rule | PMID
Alpha-galactosidase (EC 3.2.1.22) | Abiotrophia_defectiva_ATCC_49176_h2o + Abiotrophia_defectiva_ATCC_49176_mantr <-> Abiotrophia_defectiva_ATCC_49176_gal + Abiotrophia_defectiva_ATCC_49176_melib | cytosol | - | 592010.4.peg.2310 | -
a-galactosidase (stachyose) | Abiotrophia_defectiva_ATCC_49176_h2o + Abiotrophia_defectiva_ATCC_49176_stys <-> Abiotrophia_defectiva_ATCC_49176_gal + Abiotrophia_defectiva_ATCC_49176_raffin | cytosol | - | 592010.4.peg.2310 | -
Raffinose galactohydrolase | Abiotrophia_defectiva_ATCC_49176_h2o + Abiotrophia_defectiva_ATCC_49176_raffin -> Abiotrophia_defectiva_ATCC_49176_gal + Abiotrophia_defectiva_ATCC_49176_sucr | cytosol | - | 592010.4.peg.2310 | -
sucrose hydrolyzing enzyme | Abiotrophia_defectiva_ATCC_49176_h2o + Abiotrophia_defectiva_ATCC_49176_sucr -> Abiotrophia_defectiva_ATCC_49176_glc_D + Abiotrophia_defectiva_ATCC_49176_fru | cytosol | - | 592010.4.peg.153 | -
raffinose hydrolyzing enzyme | Abiotrophia_defectiva_ATCC_49176_h2o + Abiotrophia_defectiva_ATCC_49176_raffin -> Abiotrophia_defectiva_ATCC_49176_fru + Abiotrophia_defectiva_ATCC_49176_melib | cytosol | - | 592010.4.peg.2771 or 592010.4.peg.1376 or 592010.4.peg.1375 | -
a-galactosidase (melibiose) | Abiotrophia_defectiva_ATCC_49176_h2o + Abiotrophia_defectiva_ATCC_49176_melib -> Abiotrophia_defectiva_ATCC_49176_glc_D + Abiotrophia_defectiva_ATCC_49176_gal | cytosol | - | 592010.4.peg.2310 | -

Genes: 592010.4.peg.2310, 592010.4.peg.2771, 592010.4.peg.1376, 592010.4.peg.1375, 592010.4.peg.153

Subsystem: Plant polysaccharide degradation